# Phosphatidylcholine Biosynthesis PC(20:4(8Z,11Z,14Z,17Z)/22:6(4Z,7Z,10Z,13Z,16Z,19Z)) (SMP0087120, PW088139)

Organism: Rattus norvegicus
Category: Metabolite Pathway / Metabolic
Propagated by homology from PW015634

## Description
Phosphatidylcholines (PC) are a class of phospholipids that incorporate a phosphocholine headgroup into a diacylglycerol backbone. They are the most abundant phospholipid in eukaryotic cell membranes and has both structural and signalling roles. In eukaryotes, there exist two phosphatidylcholine biosynthesis pathways: the Kennedy pathway and the methylation pathway. The Kennedy pathway begins with the direct phosphorylation of free choline into phosphocholine followed by conversion into CDP-choline and subsequently phosphatidylcholine. It is the major synthesis route in animals. The methylation pathway involves the 3 successive methylations of phosphatidylethanolamine to form phosphatidylcholine. The first reaction of the Kennedy pathway involves the cytosol-localized enzyme choline/ethanolamine kinase catalyzing the conversion of choline into phosphocholine. Second, choline-phosphate cytidylyltransferase, localized to the endoplasmic reticulum membrane, catalyzes the conversion of phosphocholine to CDP-choline. Last, choline/ethanolaminephosphotransferase catalyzes phosphatidylcholine biosynthesis from CDP-choline. It requires either magnesium or manganese ions as cofactors. A parallel Kennedy pathway forms phosphatidylethanolamine from ethanolamine - the only difference being a different enzyme, ethanolamine-phosphate cytidylyltransferase, catalyzing the second step. Phosphatidylethanolamine is also synthesized from phosphatidylserine in the mitochondrial membrane by phosphatidylserine decarboxylase. Phosphatidylethanolamine funnels into the methylation pathway in which phosphatidylethanolamine N-methyltransferase (PEMT) then catalyzes three sequential N-methylation steps to convert phosphatidylethanolamine to phosphatidylcholine. PEMT uses S-adenosyl-L-methionine as a methyl donor.

## Reactions
1. PS(20:4(8Z,11Z,14Z,17Z)/22:6(4Z,7Z,10Z,13Z,16Z,19Z)) => PE(20:4(8Z,11Z,14Z,17Z)/22:6(4Z,7Z,10Z,13Z,16Z,19Z)) + Carbon dioxide; catalyst: Phosphatidylserine decarboxylase proenzyme, mitochondrial (Pisd)
2. Transport: PE(20:4(8Z,11Z,14Z,17Z)/22:6(4Z,7Z,10Z,13Z,16Z,19Z)) [Endoplasmic Reticulum Membrane] => PE(20:4(8Z,11Z,14Z,17Z)/22:6(4Z,7Z,10Z,13Z,16Z,19Z)) [Mitochondrial membrane]
3. Transport: PE(20:4(8Z,11Z,14Z,17Z)/22:6(4Z,7Z,10Z,13Z,16Z,19Z)) [Mitochondrial Inner Membrane] => PE(20:4(8Z,11Z,14Z,17Z)/22:6(4Z,7Z,10Z,13Z,16Z,19Z)) [Mitochondrial membrane]
4. PE(20:4(8Z,11Z,14Z,17Z)/22:6(4Z,7Z,10Z,13Z,16Z,19Z)) + S-Adenosylmethionine => S-Adenosylhomocysteine + PE-NMe(20:4(8Z,11Z,14Z,17Z)/22:6(4Z,7Z,10Z,13Z,16Z,19Z)); catalyst: Phosphatidylethanolamine N-methyltransferase (Pemt)
5. PE-NMe(20:4(8Z,11Z,14Z,17Z)/22:6(4Z,7Z,10Z,13Z,16Z,19Z)) + S-Adenosylmethionine => S-Adenosylhomocysteine + PE-NMe2(20:4(8Z,11Z,14Z,17Z)/22:6(4Z,7Z,10Z,13Z,16Z,19Z)); catalyst: Phosphatidylethanolamine N-methyltransferase (Pemt); EC 2.1.1.71
6. PE-NMe2(20:4(8Z,11Z,14Z,17Z)/22:6(4Z,7Z,10Z,13Z,16Z,19Z)) + S-Adenosylmethionine => S-Adenosylhomocysteine + PC(20:4(8Z,11Z,14Z,17Z)/22:6(4Z,7Z,10Z,13Z,16Z,19Z)); catalyst: Phosphatidylethanolamine N-methyltransferase (Pemt); EC 2.1.1.71
7. Transport: PC(20:4(8Z,11Z,14Z,17Z)/22:6(4Z,7Z,10Z,13Z,16Z,19Z)) [Endoplasmic Reticulum Membrane] => PC(20:4(8Z,11Z,14Z,17Z)/22:6(4Z,7Z,10Z,13Z,16Z,19Z)) [Mitochondrial membrane]
8. Ethanolamine + Adenosine triphosphate => Adenosine diphosphate + Hydrogen Ion + O-Phosphoethanolamine; catalyst: Choline/ethanolamine kinase (Chka); EC 2.7.1.82
9. Cytidine triphosphate + O-Phosphoethanolamine => CDP-Ethanolamine + Pyrophosphate; catalyst: Ethanolamine-phosphate cytidylyltransferase (Pcyt2); EC 2.7.7.14
10. CDP-Ethanolamine + DG(20:4(8Z,11Z,14Z,17Z)/22:6(4Z,7Z,10Z,13Z,16Z,19Z)/0:0) => Cytidine monophosphate + PE(20:4(8Z,11Z,14Z,17Z)/22:6(4Z,7Z,10Z,13Z,16Z,19Z)); catalyst: Cholinephosphotransferase 1 (Chpt1)
11. Choline + Adenosine triphosphate => Adenosine diphosphate + Phosphorylcholine; catalyst: Choline/ethanolamine kinase (Chka)
12. Cytidine triphosphate + Phosphorylcholine => CDP-Choline + Pyrophosphate; catalyst: Choline-phosphate cytidylyltransferase (Pcyt1a); EC 2.7.7.15
13. CDP-Choline + DG(20:4(8Z,11Z,14Z,17Z)/22:6(4Z,7Z,10Z,13Z,16Z,19Z)/0:0) => Cytidine monophosphate + PC(20:4(8Z,11Z,14Z,17Z)/22:6(4Z,7Z,10Z,13Z,16Z,19Z)) + Hydrogen Ion; catalyst: Cholinephosphotransferase 1 (Chpt1)

## Proteins
Phosphatidylethanolamine N-methyltransferase (Pemt, Q08388); Phosphatidylserine decarboxylase proenzyme, mitochondrial (Pisd, D3ZAW2); Choline-phosphate cytidylyltransferase A (Pcyt1a, P19836); Ethanolamine-phosphate cytidylyltransferase (Pcyt2, O88637); Choline kinase alpha (Chka, Q01134); Cholinephosphotransferase 1 (Chpt1, Q66H21)

## Metabolites
Adenosine diphosphate; Adenosine triphosphate; CDP-Choline; CDP-Ethanolamine; Carbon dioxide; Choline; Cytidine monophosphate; Cytidine triphosphate; DG(20:4(8Z,11Z,14Z,17Z)/22:6(4Z,7Z,10Z,13Z,16Z,19Z)/0:0); Ethanolamine; Hydrogen Ion; O-Phosphoethanolamine; PC(20:4(8Z,11Z,14Z,17Z)/22:6(4Z,7Z,10Z,13Z,16Z,19Z)); PE(20:4(8Z,11Z,14Z,17Z)/22:6(4Z,7Z,10Z,13Z,16Z,19Z)); PE-NMe(20:4(8Z,11Z,14Z,17Z)/22:6(4Z,7Z,10Z,13Z,16Z,19Z)); PE-NMe2(20:4(8Z,11Z,14Z,17Z)/22:6(4Z,7Z,10Z,13Z,16Z,19Z)); PS(20:4(8Z,11Z,14Z,17Z)/22:6(4Z,7Z,10Z,13Z,16Z,19Z)); Phosphorylcholine; Pyrophosphate; S-Adenosylhomocysteine; S-Adenosylmethionine

## References
PMID 10493918, PMID 15489334, PMID 22673903, PMID 2166941, PMID 8381041